OptFlux repository model iLB1027_lipid: Alternate Carbon and Nitrogen source, Nucleotide Metabolism
Organism: an organism that the file does not name
3 reactions and 2 genes.
The model file names no subsystems; reactions are grouped by the subsystem or pathway that their identifiers have in BiGG, VMH, KEGG or MetaCyc, so a group may be only a fragment of its pathway.

- Urate + Oxygen + H2O => Hydrogen peroxide + 5-Hydroxyisourate + H+ in the cytoplasm. Urate oxidase (EC 1.7.3.3), encoded by G_308803.
- 5-Hydroxyisourate + H2O => 5-Hydroxy-2-oxo-4-ureido-2,5-dihydro-1H-imidazole-5-carboxylate in the cytoplasm. Hydroxyisourate hydrolase (EC 3.5.2.17), encoded by G_301017.
- H+ + 5-Hydroxy-2-oxo-4-ureido-2,5-dihydro-1H-imidazole-5-carboxylate => CO2 + Allantoin in the cytoplasm. 5-Hydroxy-2-oxo-4-ureido-2,5-dihydro-1H-imidazole-5-carboxylate decarboxylase, spontaneous, no gene assigned.